Path2Models BMID000000140605: genome-scale metabolic model of Legionella pneumophila (strain Paris)
Generated automatically from KEGG and MetaCyc with the SuBliMinaL Toolbox for the Path2Models project (PMID 24180668). The file also holds 1011 placeholder transport steps without genes, one for each metabolite, which are not listed.

The model has 961 reactions, 1964 metabolites and 510 genes. Metabolites by compartment: intracellular 966, extracellular 965, biomass 33.
The model assigns no subsystems; reactions are grouped by the KEGG pathway of their KEGG reaction, so a group may be only a fragment of its pathway. Arrows are two-way because the pipeline did not curate directions.

Subsystems (reactions, genes):
- Purine metabolism: 78, 59
- Pyrimidine metabolism: 72, 43
- Fatty acid biosynthesis: 44, 22
- Arginine and proline metabolism: 40, 29
- Fatty acid degradation: 38, 17
- Glycolysis / Gluconeogenesis: 37, 27
- Pyruvate metabolism: 34, 39
- Valine, leucine and isoleucine degradation: 30, 26
- Alanine, aspartate and glutamate metabolism: 29, 22
- Carbon fixation pathways in prokaryotes: 27, 44
- Phenylalanine, tyrosine and tryptophan biosynthesis: 27, 20
- Citrate cycle (TCA cycle): 26, 25
- Fatty acid elongation: 25, 11
- Folate biosynthesis: 24, 12
- Aminoacyl-tRNA biosynthesis: 24, 27
- Butanoate metabolism: 23, 32
- Methane metabolism: 22, 24
- Propanoate metabolism: 21, 19
- One carbon pool by folate: 21, 10
- Glycine, serine and threonine metabolism: 20, 20
- Amino sugar and nucleotide sugar metabolism: 20, 12
- Ubiquinone and other terpenoid-quinone biosynthesis: 20, 12
- Glycerophospholipid metabolism: 20, 17
- Carbon fixation in photosynthetic organisms: 19, 15
- Reactions with no subsystem: 19, 28
- Pentose phosphate pathway: 18, 14
- Histidine metabolism: 17, 17
- Biotin metabolism: 17, 15
- Lipopolysaccharide biosynthesis: 16, 19
- Glyoxylate and dicarboxylate metabolism: 15, 19
- Pantothenate and CoA biosynthesis: 15, 9
- Nicotinate and nicotinamide metabolism: 15, 13
- Porphyrin and chlorophyll metabolism: 15, 14
- Cysteine and methionine metabolism: 14, 10
- Phenylalanine metabolism: 14, 15
- Tryptophan metabolism: 13, 16
- Tyrosine metabolism: 13, 11
- Nitrogen metabolism: 13, 13
- Peptidoglycan biosynthesis: 13, 9
- Lysine biosynthesis: 12, 11
- Geraniol degradation: 12, 8
- Fructose and mannose metabolism: 11, 6
- Inositol phosphate metabolism: 11, 7
- Glutathione metabolism: 11, 12
- Biosynthesis of unsaturated fatty acids: 10, 15
- Terpenoid backbone biosynthesis: 10, 9
- beta-Alanine metabolism: 10, 7
- Thiamine metabolism: 10, 6
- Riboflavin metabolism: 10, 6
- Vitamin B6 metabolism: 10, 7
- Lysine degradation: 9, 13
- Naphthalene degradation: 9, 3
- Starch and sucrose metabolism: 7, 7
- Benzoate degradation: 7, 9
- Cyanoamino acid metabolism: 7, 5
- D-Glutamine and D-glutamate metabolism: 7, 10
- Valine, leucine and isoleucine biosynthesis: 7, 1
- Streptomycin biosynthesis: 7, 7
- Galactose metabolism: 6, 2
- Styrene degradation: 6, 6
- Chlorocyclohexane and chlorobenzene degradation: 6, 1
- Selenocompound metabolism: 6, 4
- Chloroalkane and chloroalkene degradation: 6, 3
- Aminobenzoate degradation: 5, 7
- Taurine and hypotaurine metabolism: 5, 8
- Tropane, piperidine and pyridine alkaloid biosynthesis: 5, 5
- Glycerolipid metabolism: 5, 5
- Limonene and pinene degradation: 5, 4
- Ascorbate and aldarate metabolism: 4, 2
- Synthesis and degradation of ketone bodies: 4, 5
- Polyketide sugar unit biosynthesis: 4, 4
- Lipoic acid metabolism: 4, 2
- Isoquinoline alkaloid biosynthesis: 3, 4
- D-Arginine and D-ornithine metabolism: 3, 1
- D-Alanine metabolism: 3, 3
- alpha-Linolenic acid metabolism: 3, 1
- Toluene degradation: 3, 2
- Polycyclic aromatic hydrocarbon degradation: 3, 1
- Glucosinolate biosynthesis: 3, 1
- Phenylpropanoid biosynthesis: 3, 2
- Pentose and glucuronate interconversions: 2, 2
- Xylene degradation: 2, 1
- Caprolactam degradation: 2, 2
- Bisphenol degradation: 2, 2
- Fluorobenzoate degradation: 2, 1
- Primary bile acid biosynthesis: 2, 1
- Retinol metabolism: 2, 1
- Sulfur metabolism: 1, 1
- Novobiocin biosynthesis: 1, 3
- Dioxin degradation: 1, 1
- C5-Branched dibasic acid metabolism: 1, 1
- Benzoxazinoid biosynthesis: 1, 1
- Butirosin and neomycin biosynthesis: 1, 1
- Biosynthesis of vancomycin group antibiotics: 1, 1
- Tetracycline biosynthesis: 1, 4
- Aflatoxin biosynthesis: 1, 4
- Arachidonic acid metabolism: 1, 1
- Zeatin biosynthesis: 1, 1
- Penicillin and cephalosporin biosynthesis: 1, 2
- Biosynthesis of ansamycins: 1, 1
- Ethylbenzene degradation: 1, 1

Biomass reaction BIOMASS_REACTION: glycine + L-tyrosine zwitterion + L-aspartate(1-) + L-lysinium(1+) + L-threonine zwitterion + L-isoleucine zwitterion + L-leucine zwitterion + L-valine zwitterion + L-argininium(1+) + L-asparagine zwitterion + glutamate(1-) + L-glutamine zwitterion + L-proline + L-histidine zwitterion + L-alanine zwitterion + L-serine + L-cysteine zwitterion + L-methionine zwitterion + L-phenylalanine + L-tryptophan zwitterion + AMP + GMP(3-) + CMP + UMP(2-) + dAMP + dGMP(2-) + dCMP(2-) + dTMP + glycogen + ATP => ADP + phosphate + biomass